# alpha-Linolenic acid metabolism - Pseudomonas fluorescens A506
KEGG pathway pfc00592
Organism: Pseudomonas fluorescens A506 (Prokaryotes > Bacteria > other Gammaproteobacteria > Pseudomonas)
The steps and any description are KEGG's general ones. This genome's genes are matched to them by orthology.
Class: Metabolism > Lipid metabolism

Reactions
* 3-Oxo-OPC8-CoA => OPC6-CoA. OPC6-CoA + Acetyl-CoA <=> CoA + 3-Oxo-OPC8-CoA (R07891, EC 2.3.1.16). Catalysed by acetyl-CoA acyltransferase: fadA (PflA506_1568), PflA506_3628.
* 3-Oxo-OPC6-CoA => OPC4-CoA. OPC4-CoA + Acetyl-CoA <=> CoA + 3-Oxo-OPC6-CoA (R07895, EC 2.3.1.16). Catalysed by acetyl-CoA acyltransferase: fadA, PflA506_3628.
* 3-Oxo-OPC4-CoA => (+)-7-Isojasmonic acid CoA. (+)-7-Isojasmonic acid CoA + Acetyl-CoA <=> CoA + 3-Oxo-OPC4-CoA (R07899, EC 2.3.1.16). Catalysed by acetyl-CoA acyltransferase: fadA, PflA506_3628.
